1263763.3 (emmamglass/PATHGENN), a genome-scale metabolic model of Mycoplasmoides pneumoniae M1139: subsystems with one or two reactions
The model file names no subsystems; reactions are grouped by the subsystem or pathway that their identifiers have in BiGG, VMH, KEGG or MetaCyc, so a group may be only a fragment of its pathway.
Gene identifiers with a prefix, such as strd:NI25_19920, appear to be sequence matches in KEGG and can belong to other species.

Chloroalkane and chloroalkene degradation
1. Formaldehyde dehydrogenase, EC 1.2.1.46
   NAD + Formaldehyde + H2O ⇌ NADH + Formate + 2 H+  (cytosol)
   Genes: strd:NI25_19920
2. cis-3-Chloro-2-propene-1-ol:NAD+ oxidoreductase, EC 1.1.1.1
   cis-3-Chloro-2-propene-1-ol + NAD ⇌ cis-3-Chloroallyl aldehyde + NADH + H+  (cytosol)
   Genes: phb:HYN04_09505

pyruvate fermentation to acetate and lactate I
1. Pyruvate Dehydrogenase, EC 1.2.1.-, 1.2.1.M10, 1.2.4.1
   CoA + Pyruvate + NAD ⇌ CO2 + Acetyl-CoA + NADH  (cytosol)
   Genes: mpj:MPNE_0452 or mpn:MPN392 or mpn:MPN391 or mpn:MPN393

Glyoxylate and dicarboxylate metabolism
1. Aminomethyltransferase, EC 1.4.4.2, 1.8.1.4, 2.1.2.10
   Tetrahydrofolate + NAD + Glycine ⇌ NH3 + 5-10-Methylenetetrahydrofolate + NADH + CO2  (cytosol)
   Genes: mpj:MPNE_0452

superpathway of cytosolic glycolysis (plants), pyruvate dehydrogenase and TCA cycle
1. 2-Oxoglutarate dehydrogenase complex, EC 1.2.1.M9, 1.2.4.2, 1.8.1.4
   2-Oxoglutarate + NAD + CoA ⇌ Succinyl-CoA + NADH + CO2  (cytosol)
   Genes: mpj:MPNE_0452

Aminoacyl-tRNA biosynthesis
1. Glu-Trna(Gln):L-Glutamine Amido-Ligase(Adp-Forming), EC 6.3.5.7
   L-Glutamine + Glu-tRNA(Gln) + H2O + ATP ⇌ ADP + L-Glutamate + Gln-tRNA(Gln) + Phosphate + H+  (cytosol)
   Genes: dsa:Desal_1564 or mpn:MPN238 or mpn:MPN237
2. Asp-tRNA(Asn):L-glutamine amido-ligase (ADP-forming), EC 6.3.5.6
   Asn-tRNA(Asn) + ADP + Phosphate + L-Glutamate + 2 H+ ⇌ Asp-tRNA(Asn) + H2O + ATP + L-Glutamine  (cytosol)
   Genes: dsa:Desal_1564 or mpn:MPN238 or mpn:MPN237

Lipoic acid metabolism
1. ATP:lipoate adenylyltransferase, EC 2.7.7.63
   (R)-Lipoic acid + ATP → PPi + Lipoyl-AMP  (cytosol)
   Genes: mpj:MPNE_0451
2. rxn07585, EC 2.7.7.63
   Lipoyl-AMP + Apoprotein ⇌ Protein N6-(lipoyl)lysine + AMP + 2 H+  (cytosol)
   Genes: mpj:MPNE_0451

Terpenoid backbone biosynthesis
1. 2-C-methyl-D-erythritol 2,4-cyclodiphosphate synthase, EC 4.6.1.12
   2-C-methyl-D-erythritol2-4-cyclodiphosphate + CMP → 2-phospho-4--cytidine5-diphospho-2-C-methyl-D-erythritol  (cytosol)
   Genes: tta:Theth_0375

Ascorbate and aldarate metabolism
1. rxn07486, EC 2.7.1.69
   L-Ascorbate + Protein N-pros-phosphohistidine ⇌ L-Ascorbate 6-phosphate + Protein histidine  (cytosol)
   Genes: mpn:MPN494 or mpm:MPNA4950 or mpn:MPN496

Taurine and hypotaurine metabolism
1. Acetate Kinase (Ec:2.7.2.1), EC 2.7.2.15
   Acetate + ATP ⇌ Acetylphosphate + ADP  (cytosol)
   Genes: mpm:MPNA5330
2. Acetyl-Coa:Phosphate Acetyltransferase, EC 2.3.1.8
   Phosphate + Acetyl-CoA ⇌ CoA + Acetylphosphate  (cytosol)
   Genes: mpj:MPNE_0501

Sphingolipid metabolism
1. Acylneuraminyl hydrolase, EC 3.2.1.18
   Cerebroside + 5-acetamido-3,5-dideoxy-D-glycero-beta-D-galacto-non-2-ulopyranosonate ⇌ GM4 + H2O  (cytosol)
   Genes: bbp:BBPR_1793

molybdenum cofactor biosynthesis
1. Adenylyl-Molybdopterin:Molybdate Molybdate Transferase (Amp-Forming), EC 2.10.1.1
   Molybdate + 5'-O-{[({[(5aR,8R,9aR)-2-amino-4-oxo-6-sulfanyl-7-sulfido-3,5,5a,8,9a,10-hexahydro-4H-pyrano[3,2-g]pteridin-8-yl]methoxy}phosphinato)oxy]phosphinato}adenosine + H+ ⇌ Mo-molybdopterin + H2O + AMP  (cytosol)
   Genes: aai:AARI_04680 or iva:Isova_2221

Citrate cycle (TCA cycle)
1. Complex_II, EC 1.3.5.1
   Q + Succinate ⇌ QH2 + Fumarate  (cytosol)
   Genes: lpl:lp_3491

Nitrogen metabolism
1. ATP:carbamate phosphotransferase, EC 2.7.2.2
   Carbamate + ATP ⇌ Carbamoylphosphate + ADP  (cytosol)
   Genes: mpn:MPN307 or haxi:HAALTHF_04080n
2. Nitrite Reductase (Nad(P)H), EC 1.7.1.4
   2 H2O + 3 NADP + NH3 → Nitrite + 3 NADPH + 4 H+  (cytosol)

glycerol degradation V
1. Phosphoenolpyruvate:glycerone phosphotransferase, EC 2.7.1.121
   Glycerone + Phosphoenolpyruvate → Glycerone-phosphate + Pyruvate  (cytosol)
   Genes: amy:ADJ76_02425

Biosynthesis of ansamycins
1. 1-deoxy-1-imino-D-erythrose 4-phosphate synthase, EC 2.2.1.1
   Aminofructose 6-phosphate + ribose-5-phosphate ⇌ Iminoerythrose 4-phosphate + Sedoheptulose7-phosphate  (cytosol)
   Genes: mpm:MPNA0820

Starch and sucrose metabolism
1. Protein-N(pai)-phosphohistidine:sugar N(pai)-phosphotransferase, EC 2.7.1.69
   Maltose + Protein N-pros-phosphohistidine ⇌ maltose-6-phosphate + Protein histidine  (cytosol)
   Genes: sply:Q5A_010075

beta-Alanine metabolism
1. 3-Hydroxypropionyl-CoA hydro-lyase, EC 4.2.1.116, 4.2.1.17
   3-Hydroxypropanoyl-CoA ⇌ Acrylyl-CoA + H2O  (cytosol)
   Genes: dex:HWD60_13890

unsaturated, even numbered fatty acid beta-oxidation
1. Atech2, EC 4.2.1.119, 4.2.1.17, 4.2.1.55
   3-Hydroxybutanoyl-CoA ⇌ H2O + Crotonyl-CoA  (cytosol)
   Genes: dex:HWD60_13890

Styrene degradation
1. Acrylamidase, EC 3.5.1.4
   Acrylamide + H2O → Acrylate + NH3  (cytosol)
   Genes: lagg:B0E33_10030

Tryptophan metabolism
1. Indole Acetamide Hydrolase, EC 3.5.1.4
   Indole-3-acetamide + H2O → Indoleacetate + NH3  (cytosol)
   Genes: lagg:B0E33_10030

Metabolism of xenobiotics by cytochrome P450
1. Trichloroethanol:NAD+ oxidoreductase, EC 1.1.1.1
   Chloral hydrate + NADH + H+ ⇌ Trichloroethanol + H2O + NAD  (cytosol)
   Genes: phb:HYN04_09505

Naphthalene degradation
1. Alcohol:Nad+ Oxidoreductase, EC 1.1.1.1
   (2-Naphthyl)methanol + NAD ⇌ 2-Naphthaldehyde + NADH + H+  (cytosol)
   Genes: phb:HYN04_09505
2. 1-Hydroxymethylnaphthalene:Nad+ Oxidoreductase, EC 1.1.1.1
   1-Naphthalenemethanol + NAD ⇌ 1-Naphthaldehyde + NADH + H+  (cytosol)
   Genes: phb:HYN04_09505

Tyrosine metabolism
1. 3,4-Dihydroxyphenylglycolaldehyde Reductase, EC 1.1.1.1
   3,4-Dihydroxymandelaldehyde + NADH + H+ ⇌ 3,4-Dihydroxyphenylethyleneglycol + NAD  (cytosol)
   Genes: phb:HYN04_09505
2. L-Tyrosine Phenol-Lyase (Deaminating; Pyruvate-Forming), EC 4.1.99.2
   H2O + L-Tyrosine → Phenol + NH3 + Pyruvate  (cytosol)

Retinol metabolism
1. Retinol Dehydrogenase, EC 1.1.1.1, 1.1.1.105
   Retinol + NAD ⇌ Retinal + NADH + H+  (cytosol)
   Genes: phb:HYN04_09505

Lysine biosynthesis
1. UDP-N-acetylmuramoyl-L-alanyl-D-glutamyl-meso-2,6-diaminopimeloyl-D-alanyl-D-alanine synthetase, EC 6.3.2.10, 6.3.2.15
   Ala-Ala + UDP-N-acetylmuramoyl-L-alanyl-D-gamma-glutamyl-meso-2-6-diaminopimelate + ATP ⇌ UDP-N-acetylmuramoyl-L-alanyl-D-glutamyl-6-carboxy-L-lysyl-D-alanyl- D-alanine + ADP + Phosphate + H+  (cytosol)
   Genes: thu:AC731_011185
2. L-2-Aminoadipate:2-oxoglutarate aminotransferase, EC 2.6.1.39
   L-2-Aminoadipate + 2-Oxoglutarate → L-Glutamate + 2-Oxoadipate  (cytosol)

Peptidoglycan biosynthesis
1. Udp-N-Acetylmuramoyl-L-Alanyl-D-Glutamyl-L-Lysine:Alanyl-D-Alanine Ligase (Adp-Forming), EC 6.3.2.10
   UDP-N-acetylmuramoyl-L-alanyl-D-glutamyl-L-lysine + ATP + Ala-Ala ⇌ UDP-N-acetylmuramoyl-L-alanyl-D-glutamyl-L-lysyl-D-alanyl-D-alanine + ADP + Phosphate + H+  (cytosol)
   Genes: thu:AC731_011185

N-Glycan biosynthesis
1. GDPmannose:dolichyl-phosphate O-beta-D-mannosyltransferase, EC 2.4.1.83
   GDP-mannose + Dolichyl phosphate + H+ ⇌ Dolichyl phosphate D-mannose + GDP  (cytosol)
   Genes: nir:NSED_09940

Vitamin B6 metabolism
1. pyridoxine 5'-phosphate synthase, EC 2.6.99.2
   3-Amino-2-oxopropyl phosphate + 1-deoxy-D-xylulose5-phosphate → Pyridoxine phosphate + 2 H2O + Phosphate + H+  (cytosol)
   Genes: tmai:FVE67_08010

anaerobic aromatic compound degradation (Thauera aromatica)
1. phenol kinase
   Phenol + Phosphate → Phenylphosphate + H2O  (cytosol)

2'-deoxy-alpha-D-ribose 1-phosphate degradation
1. D-deoxyribose 1,5-phosphomutase, EC 5.4.2.7
   deoxyribose-1-phosphate → DEOXY-RIBOSE-5P  (cytosol)
2. Deoxyribose-Phosphate Aldolase, EC 4.1.2.4
   DEOXY-RIBOSE-5P → Acetaldehyde + Glyceraldehyde3-phosphate  (cytosol)

2-amino-3-carboxymuconate semialdehyde degradation to glutaryl-CoA
1. rxn44063_c
   2-Oxoadipate + NAD → (3E)-2-oxohex-3-enedioate + NADH + H+  (cytosol)

2-deoxy-D-ribose degradation I
1. rxn46094_c, EC 2.7.1.15
   Thyminose + ATP → ADP + H+ + DEOXY-RIBOSE-5P  (cytosol)

Tropane, piperidine and pyridine alkaloid biosynthesis
1. L-Lysine:NAD+ 6-oxidoreductase (deaminating), EC 1.4.1.18
   L-Lysine + H2O + NAD → Allysine + NADH + NH3 + H+  (cytosol)

iron reduction and absorption
1. RXN-9458.ce
   2 Fe2+ [extracellular] → 2 Fe2+ [cytosol]

Fatty acid biosynthesis
1. Palmitate:CoA ligase (AMP-forming), EC 6.2.1.3
   Palmitate + ATP + CoA → PPi + AMP + H+ + Palmitoyl-CoA  (cytosol)

Cyanoamino acid metabolism
1. L-cysteine hydrogen-sulfide-lyase (adding HCN), EC 4.4.1.9
   L-Cysteine + HCN → H+ + H2S + L-3-Cyanoalanine  (cytosol)
2. 3-CYANOALANINE-HYDRATASE-RXN, EC 4.2.1.65
   L-3-Cyanoalanine + H2O → L-Asparagine  (cytosol)

4-coumarate degradation (anaerobic)
1. 4-hydroxybenzaldehyde dehydrogenase, EC 1.2.1.-
   H2O + p-Hydroxybenzaldehyde + NAD(P)+ → 2 H+ + 4-Hydroxybenzoate + NADH-P-OR-NOP  (cytosol)

superpathway of phospholipid biosynthesis I (bacteria)
1. Rxnqt-4383.M, EC 2.3.1.15
   Glycerol-3-phosphate + strcoa → 1-octadecanoyl-sn-glycerol 3-phosphate + CoA  (cytosol)

formaldehyde assimilation I (serine pathway)
1. RXN-2802
   2 H2O + Acetyl-CoA → Glyoxalate + CoA + 5 H+  (cytosol)

C4 photosynthetic carbon assimilation cycle, NAD-ME type
1. L-alanine transport via diffusion (extracellular to periplasm)
   L-Alanine [extracellular] → L-Alanine [cytosol]

superpathway of bacteriochlorophyll a biosynthesis
1. rxn45223_c
   2 Oxidized-ferredoxins + 2 ADP + 2 Phosphate + Divinyl chlorophyllide a → 2 Reduced-ferredoxins + 2 H2O + 2 ATP + Divinylprotochlorophyllide  (cytosol)

oxygenic photosynthesis
1. Tpnh-Ferredoxin Reductase, EC 1.18.1.2
   2 Reduced-ferredoxins + NADP + H+ → 2 Oxidized-ferredoxins + NADPH  (cytosol)

L-lysine degradation IX
1. L-Lysine:Pyruvate Aminotransferase
   Pyruvate + L-Lysine → L-Alanine + Allysine  (cytosol)